Phenylalanine metabolism in Staphylococcus aureus M1394
Subsystem of AGORA2 Staphylococcus aureus M1394, a genome-scale metabolic model of Staphylococcus aureus M1394, version 2.01. It holds 11 reactions and 11 genes.

reaction | equation | compartment | EC | gene rule | PMID
DDPA: 3-deoxy-D-arabino-heptulosonate 7-phosphate synthetase | D-Erythrose 4-phosphate + Water + Phosphoenolpyruvate → 2-Dehydro-3-deoxy-D-arabino-heptonate 7-phosphate + hydrogenphosphate | cytosol | 4.1.2.15 | unknown gene and U93_RS16510 and unknown gene | -
DHQS: 3-dehydroquinate synthase | 2-Dehydro-3-deoxy-D-arabino-heptonate 7-phosphate → 3-Dehydroquinate + hydrogenphosphate | cytosol | 4.2.3.4 | U93_RS15200 | -
DHQTi: 3-dehydroquinate dehydratase, irreversible | 3-Dehydroquinate → 3-Dehydroshikimate + Water | cytosol | 4.2.1.10 | U93_RS12070 | -
SHK3Dr: shikimate dehydrogenase | 3-Dehydroshikimate + proton + Nicotinamide adenine dinucleotide phosphate - reduced ⇌ Nicotinamide adenine dinucleotide phosphate + Shikimate | cytosol | 1.1.1.25 | U93_RS15830 | -
SHKK: shikimate kinase | ATP + Shikimate → ADP + proton + Shikimate 5-phosphate | cytosol | 2.7.1.71 | 1158492.3.2322_1.peg | -
PSCVT: 3-phosphoshikimate 1-carboxyvinyltransferase | Phosphoenolpyruvate + Shikimate 5-phosphate ⇌ 5-O-(1-Carboxyvinyl)-3-phosphoshikimate + hydrogenphosphate | cytosol | 2.5.1.19 | 1158492.3.2245.peg | -
CHORS: chorismate synthase | 5-O-(1-Carboxyvinyl)-3-phosphoshikimate → chorismate + hydrogenphosphate | cytosol | 4.2.3.5 | 1158492.3.2247.peg | -
CHORM: chorismate mutase | chorismate → Prephenate | cytosol | 5.4.99.5 | 1158492.3.2517_10.peg | -
LARGNAT: L-arogenate:2-oxoglutarate aminotransferase | L-Arogenate + Oxaloacetate ⇌ L-aspartate + Prephenate | cytosol | 2.6.1.57 | 1158492.3.1537_17.peg or 1158492.3.93_21.peg | -
PPNDH: prephenate dehydratase | proton + Prephenate → Carbon dioxide + Water + keto-phenylpyruvate | cytosol | 4.2.1.51 | 1158492.3.72_13.peg | -
PHETA1: Phenylalanine Transaminase | 2-Oxoglutarate + L-phenylalanine ⇌ L-glutamate + keto-phenylpyruvate | cytosol | 2.6.1.1, 2.6.1.42, 2.6.1.5, 2.6.1.57, 2.6.1.58, 2.6.1.9 | 1158492.3.1537_17.peg or 1158492.3.93_21.peg | -

Genes: 1158492.3.2517_10.peg, 1158492.3.2247.peg, U93_RS16510, U93_RS15200, U93_RS12070, 1158492.3.1537_17.peg, 1158492.3.93_21.peg, 1158492.3.72_13.peg, 1158492.3.2245.peg, U93_RS15830, 1158492.3.2322_1.peg